One subsystem of Path2Models BMID000000141362, a genome-scale metabolic model of Lactobacillus buchneri (strain NRRL B-30929): 10 reactions and 6 genes.
The model assigns no subsystems; reactions are grouped by the KEGG pathway of their KEGG reaction, so a group may be only a fragment of its pathway. Arrows are two-way because the pipeline did not curate directions.

1. Biotinyl-5'-AMP:apo-[carboxylase] ligase (AMP-forming), EC 6.3.4.10, 6.3.4.11, 6.3.4.15, 6.3.4.9
   H(+) + AMP + Holo-[carboxylase] <-> biotinyl-5'-AMP + Apo-[carboxylase]  (intracellular)
   Genes: Lbuc_1660
   KEGG R05145

2. biotin:CoA ligase (AMP-forming), EC 6.2.1.11, 6.3.4.10, 6.3.4.11, 6.3.4.15, 6.3.4.9
   H(+) + ATP + biotin <-> diphosphate(3-) + biotinyl-5'-AMP  (intracellular)
   Genes: Lbuc_1660
   KEGG R01074

3. 3-hydroxyglutaryl-[acp]-methyl-ester:NADP+ oxidoreductase, EC 1.1.1.100
   H(+) + NADPH + 3-Ketoglutaryl-[acp] methyl ester <-> NADP(+) + 3-Hydroxyglutaryl-[acp] methyl ester  (intracellular)
   Genes: Lbuc_1668
   KEGG R10116

4. 3-hydroxyglutaryl-[acp]-methyl-ester hydro-lyase, EC 4.2.1.59
   H2O + Enoylglutaryl-[acp] methyl ester <-> 3-Hydroxyglutaryl-[acp] methyl ester  (intracellular)
   Genes: Lbuc_1665 or Lbuc_1673
   KEGG R10117

5. glutaryl-[acp]-methyl-ester:NADP+ oxidoreductase, EC 1.3.1.10
   H(+) + NADPH + Enoylglutaryl-[acp] methyl ester <-> NADP(+) + Glutaryl-[acp] methyl ester  (intracellular)
   Genes: Lbuc_1661
   KEGG R10118

6. glutaryl-[acp]-methyl-ester:malonyl-[acyl-carrier protein] C-acyltransferase (decarboxylating), EC 2.3.1.179, 2.3.1.41
   CO(2) + holo-[acyl-carrier protein] + 3-Ketopimeloyl-[acp] methyl ester <-> carboxyacetyl-[acyl-carrier protein] + Glutaryl-[acp] methyl ester  (intracellular)
   Genes: Lbuc_1667
   KEGG R10119

7. malonyl-[acyl-carrier protein]-methyl-ester:malonyl-[acyl-carrier protein] C-acyltransferase, EC 2.3.1.179, 2.3.1.41
   CO(2) + holo-[acyl-carrier protein] + 3-Ketoglutaryl-[acp] methyl ester <-> carboxyacetyl-[acyl-carrier protein] + Malonyl-[acp] methyl ester  (intracellular)
   Genes: Lbuc_1667
   KEGG R10115

8. 3-hydroxypimeloyl-[acp]-methyl-ester:NADP+ oxidoreductase, EC 1.1.1.100
   H(+) + NADPH + 3-Ketopimeloyl-[acp] methyl ester <-> NADP(+) + 3-Hydroxypimeloyl-[acp] methyl ester  (intracellular)
   Genes: Lbuc_1668
   KEGG R10120

9. 3-hydroxypimeloyl-[acp]-methyl-ester hydro-lyase, EC 4.2.1.59
   H2O + Enoylpimeloyl-[acp] methyl ester <-> 3-Hydroxypimeloyl-[acp] methyl ester  (intracellular)
   Genes: Lbuc_1665 or Lbuc_1673
   KEGG R10121

10. pimelyl-[acyl-carrier protein]-methyl-ester:NADP+ oxidoreductase, EC 1.3.1.10
   H(+) + NADPH + Enoylpimeloyl-[acp] methyl ester <-> Pimelyl-[acyl-carrier protein] methyl ester + NADP(+)  (intracellular)
   Genes: Lbuc_1661
   KEGG R10122

Genes: Lbuc_1660, Lbuc_1668, Lbuc_1665, Lbuc_1673, Lbuc_1661, Lbuc_1667

Subsystem: Biotin metabolism